Lysine biosynthesis in an organism or community that the file does not name
Subsystem of PS_utrecht_gapfilled_RCH2-4-Hydroxybenzoate (NJPBioInfoProjects/bf768_final_project_psimiae_database), a genome-scale metabolic model of an organism or community that the file does not name. It holds 7 reactions and 2 genes.
The model file names no subsystems; reactions are grouped by the subsystem or pathway that their identifiers have in BiGG, VMH, KEGG or MetaCyc, so a group may be only a fragment of its pathway.

- L-2-Amino-6-oxopimelate → H2O + H+ + tetrahydrodipicolinate in the cytosol. rxn03012 (EC 3.5.99.-), no gene assigned.
- H2O + N-Succinyl-L-2,6-diaminopimelate ⇌ Succinate + LL-2,6-Diaminopimelate in the cytosol. N-Succinyl-LL-2,6-diaminoheptanedioate amidohydrolase (EC 3.5.1.18), encoded by PS417_06155.
- Pyruvate + L-Aspartate4-semialdehyde ⇌ H2O + H+ + (2S,4S)-4-Hydroxy-2,3,4,5-tetrahydrodipicolinate in the cytosol. L-aspartate-4-semialdehyde hydro-lyase [adding pyruvate and cyclizing; (2S,4S)-4-hydroxy-2,3,4,5-tetrahydrodipicolinate-forming] (EC 4.3.3.7), encoded by PS417_14310.
- meso-2,6-Diaminopimelate + UDP-N-acetylmuramoyl-L-alanyl-D-glutamate + ATP → UDP-N-acetylmuramoyl-L-alanyl-D-gamma-glutamyl-meso-2-6-diaminopimelate + Phosphate + ADP + H+ in the cytosol. UDP-N-acetylmuramoyl-L-alanyl-D-glutamate:(L)-meso-2,6-diaminoheptanedioate gamma-ligase (ADP-forming) (EC 6.3.2.13), no gene assigned.
- UDP-N-acetylmuramoyl-L-alanyl-D-gamma-glutamyl-meso-2-6-diaminopimelate + ATP + Ala-Ala → ADP + Phosphate + UDP-N-acetylmuramoyl-L-alanyl-D-glutamyl-6-carboxy-L-lysyl-D-alanyl- D-alanine + H+ in the cytosol. UDP-N-acetylmuramoyl-L-alanyl-D-glutamyl-meso-2,6-diaminoheptanedioate:D-alanyl-D-alanine ligase(ADP-forming) (EC 6.3.2.15, 6.3.2.10), no gene assigned.
- Dihydrodipicolinate + H+ + NADH → NAD + tetrahydrodipicolinate in the cytosol. 2,3,4,5-Tetrahydrodipicolinate:NAD+ oxidoreductase (EC 1.3.1.26), no gene assigned.
- H+ + meso-2,6-Diaminopimelate → CO2 + L-Lysine in the cytosol. meso-2,6-diaminoheptanedioate carboxy-lyase (L-lysine-forming) (EC 4.1.1.20), no gene assigned.

Genes: PS417_06155, PS417_14310